Pathway: Benzoate degradation - Rhodopseudomonas palustris CGA009
KEGG pathway rpa00362
Organism: Rhodopseudomonas palustris CGA009 (Prokaryotes > Bacteria > Alphaproteobacteria > Rhodopseudomonas)
Projected from a reference pathway through KEGG orthologs, so not all of it need apply to this organism.
Class: Metabolism > Xenobiotics biodegradation and metabolism

[Reactions]
  Benzoyl-CoA => Cyclohexa-1,5-diene-1-carbonyl-CoA. Benzoyl-CoA + Reduced ferredoxin + 2 ATP + 2 H2O <=> Cyclohexa-1,5-diene-1-carbonyl-CoA + Oxidized ferredoxin + 2 Orthophosphate + 2 ADP (R02451, EC 1.3.7.8). Catalysed by benzoyl-CoA reductase subunit C: bcrC (TX73_003405).
  Cyclohexane-1-carboxylate => trans-4-Hydroxycyclohexanecarboxylate. Cyclohexane-1-carboxylate + 2 Reduced ferredoxin + Oxygen + 2 H+ <=> trans-4-Hydroxycyclohexanecarboxylate + 2 Oxidized ferredoxin + H2O (R13327, EC 1.14.15.40). Catalysed by 3-phenylpropionate/trans-cinnamate dioxygenase ferredoxin reductase component: TX73_019580; ferredoxin, 2Fe-2S: TX73_009630, TX73_020495.
  2-Hydroxymuconate <=> gamma-Oxalocrotonate (R03966, EC 5.3.2.6). Catalysed by 4-oxalocrotonate tautomerase: TX73_006040, TX73_016400, TX73_021515.
  Benzene-1,2,4-triol => 3-Hydroxy-cis,cis-muconate. Benzene-1,2,4-triol + Oxygen <=> 3-Hydroxy-cis,cis-muconate (R04061, EC 1.13.11.37). Catalysed by hydroxyquinol 1,2-dioxygenase: TX73_011085.
  2-Maleylacetate => 3-Oxoadipate. 3-Oxoadipate + NAD+ <=> 2-Maleylacetate + NADH + H+ (R02988, EC 1.3.1.32). Catalysed by maleylacetate reductase: TX73_025060.
  3-Oxoadipyl-CoA => Succinyl-CoA + Acetyl-CoA. Succinyl-CoA + Acetyl-CoA <=> CoA + 3-Oxoadipyl-CoA (R00829, EC 2.3.1.16, 2.3.1.174). Catalysed by acetyl-CoA acyltransferase: TX73_008765, TX73_019245; 3-oxoadipyl-CoA thiolase: pcaF (TX73_002660).
  2-Maleylacetate => 3-Oxoadipate. 3-Oxoadipate + NADP+ <=> 2-Maleylacetate + NADPH + H+ (R02989, EC 1.3.1.32). Catalysed by maleylacetate reductase: TX73_025060.
  2-Carboxy-2,5-dihydro-5-oxofuran-2-acetate <=> 2-Oxo-2,3-dihydrofuran-5-acetate. 2-Carboxy-2,5-dihydro-5-oxofuran-2-acetate <=> 2-Oxo-2,3-dihydrofuran-5-acetate + CO2 (R03470, EC 4.1.1.44). Catalysed by 4-carboxymuconolactone decarboxylase: TX73_024630, TX73_024945.
  3,4-Dihydroxybenzoate => 4-Carboxy-2-hydroxymuconate semialdehyde. 3,4-Dihydroxybenzoate + Oxygen <=> 4-Carboxy-2-hydroxymuconate semialdehyde (R01632, EC 1.13.11.8). Catalysed by protocatechuate 4,5-dioxygenase, alpha chain: TX73_005175, ligA (TX73_024425); protocatechuate 4,5-dioxygenase, beta chain: TX73_005180, TX73_024430.
  Parapyruvate => Pyruvate. Parapyruvate <=> 2 Pyruvate (R00008, EC 4.1.3.17). Catalysed by 4-hydroxy-4-methyl-2-oxoglutarate aldolase: ligK (TX73_024410).
  4-Hydroxybenzoate <=> 3,4-Dihydroxybenzoate. 4-Hydroxybenzoate + Oxygen + NADPH + H+ <=> 3,4-Dihydroxybenzoate + NADP+ + H2O (R01298, EC 1.14.13.2). Catalysed by p-hydroxybenzoate 3-monooxygenase: pobA (TX73_009160).
  4-Hydroxybenzoate => 4-Hydroxybenzoyl-CoA. ATP + 4-Hydroxybenzoate + CoA <=> AMP + Diphosphate + 4-Hydroxybenzoyl-CoA (R01300, EC 6.2.1.27). Catalysed by 4-hydroxybenzoate-CoA ligase: hbaA (TX73_003465).
  4-Hydroxybenzoyl-CoA => 4-Hydroxybenzoate. 4-Hydroxybenzoyl-CoA + H2O <=> 4-Hydroxybenzoate + CoA (R01301, EC 3.1.2.23). Catalysed by 4-hydroxybenzoyl-CoA thioesterase: TX73_009195.
  4-Hydroxybenzoyl-CoA => Benzoyl-CoA. 4-Hydroxybenzoyl-CoA + Reduced ferredoxin <=> Benzoyl-CoA + Oxidized ferredoxin + H2O (R05316, EC 1.1.7.1). Catalysed by 4-hydroxybenzoyl-CoA reductase subunit gamma: hcrC (TX73_003470); 4-hydroxybenzoyl-CoA reductase subunit alpha: hcrA (TX73_003475); 4-hydroxybenzoyl-CoA reductase subunit beta: hcrB (TX73_003480).
  3-Oxopimeloyl-CoA => Glutaryl-CoA. 3-Oxopimeloyl-CoA + CoA <=> Glutaryl-CoA + Acetyl-CoA (R05586, EC 2.3.1.16). Catalysed by acetyl-CoA acyltransferase: TX73_008765, TX73_019245.
  Acetoacetyl-CoA => Acetyl-CoA. 2 Acetyl-CoA <=> CoA + Acetoacetyl-CoA (R00238, EC 2.3.1.16, 2.3.1.9). Catalysed by acetyl-CoA C-acetyltransferase: TX73_008765, TX73_019245.
  4-Methoxybenzoate => 4-Hydroxybenzoate. 4-Methoxybenzoate + Reduced acceptor + Oxygen <=> 4-Hydroxybenzoate + Formaldehyde + Acceptor + H2O (R01306, EC 1.14.99.15). Catalysed by 4-methoxybenzoate monooxygenase (O-demethylating): TX73_009625.
  Benzoate => Benzoyl-CoA. ATP + Benzoate + CoA <=> AMP + Diphosphate + Benzoyl-CoA (R01422, EC 6.2.1.25). Catalysed by 4-hydroxybenzoate-CoA ligase: hbaA; benzoate-CoA ligase: TX73_003425.
  2-Hydroxy-2-hydropyrone-4,6-dicarboxylate => 2-Pyrone-4,6-dicarboxylate. 2-Hydroxy-2-hydropyrone-4,6-dicarboxylate + NAD+ <=> 2-Pyrone-4,6-dicarboxylate + NADH + H+ (R04278, EC 1.1.1.312). Catalysed by 2-hydroxy-4-carboxymuconate semialdehyde hemiacetal dehydrogenase: TX73_024435.
  2-Pyrone-4,6-dicarboxylate => (1E)-4-Oxobut-1-ene-1,2,4-tricarboxylate. 2-Pyrone-4,6-dicarboxylate + H2O <=> (1E)-4-Oxobut-1-ene-1,2,4-tricarboxylate (R04277, EC 3.1.1.57). Catalysed by 2-pyrone-4,6-dicarboxylate lactonase: TX73_024420.
  (1E)-4-Oxobut-1-ene-1,2,4-tricarboxylate => 4-Carboxy-4-hydroxy-2-oxoadipate. 4-Carboxy-4-hydroxy-2-oxoadipate <=> (1E)-4-Oxobut-1-ene-1,2,4-tricarboxylate + H2O (R04478, EC 4.2.1.83). Catalysed by 4-oxalmesaconate hydratase: TX73_024405.
  4-Carboxy-4-hydroxy-2-oxoadipate <=> Oxaloacetate + Pyruvate (R00350, EC 4.1.3.17). Catalysed by 4-hydroxy-4-methyl-2-oxoglutarate aldolase: ligK.
  (1E)-4-Oxobut-1-ene-1,2,4-tricarboxylate <=> (1E,3E)-4-Hydroxybuta-1,3-diene-1,2,4-tricarboxylate (R07839, EC 5.3.2.8). Catalysed by 4-oxalomesaconate tautomerase: TX73_024400.
  2-Hydroxy-2-hydropyrone-4,6-dicarboxylate => 2-Pyrone-4,6-dicarboxylate. 2-Hydroxy-2-hydropyrone-4,6-dicarboxylate + NADP+ <=> 2-Pyrone-4,6-dicarboxylate + NADPH + H+ (R04279, EC 1.1.1.312). Catalysed by 2-hydroxy-4-carboxymuconate semialdehyde hemiacetal dehydrogenase: TX73_024435.

[Compounds on the reference map, across all species]
Pyruvate; Acetyl-CoA; Oxaloacetate; Acetaldehyde; Catechol; Succinyl-CoA; Phenol; 4-Hydroxybenzoate; Benzoate; 2,3-Dihydroxybenzoate; 3,4-Dihydroxybenzoate; Acetoacetyl-CoA; Benzoyl-CoA; Glutaryl-CoA; Hydroquinone; 3-Hydroxybenzoate; 2-Hydroxy-2,4-pentadienoate; 2,5-Dihydroxybenzoate; 2-Hydroxymuconate semialdehyde; 3-Oxoadipate; Crotonoyl-CoA; Pimeloyl-CoA; (S)-3-Hydroxybutanoyl-CoA; 3-Carboxy-cis,cis-muconate; 2-Carboxy-2,5-dihydro-5-oxofuran-2-acetate; Benzene; Resorcinol; 2-Maleylacetate; 3-Oxoadipyl-CoA; Glutaconyl-1-CoA; cis,cis-Muconate; 2-Hydroxymuconate; 4-Methoxybenzoate; Benzene-1,2,4-triol; 4-Hydroxybenzoyl-CoA; gamma-Oxalocrotonate; 2-Oxo-2,3-dihydrofuran-5-acetate; 4-Hydroxy-2-oxopentanoate; 2-Pyrone-4,6-dicarboxylate; 3-Hydroxy-cis,cis-muconate; 4-Oxocyclohexanecarboxylate; cis-1,2-Dihydrobenzene-1,2-diol; 4-Carboxy-4-hydroxy-2-oxoadipate; (1E,3E)-4-Hydroxybuta-1,3-diene-1,2,4-tricarboxylate; trans-4-Hydroxycyclohexanecarboxylate; (1E)-4-Oxobut-1-ene-1,2,4-tricarboxylate; 3-Carboxy-2-hydroxymuconate semialdehyde; 4-Carboxy-2-hydroxymuconate semialdehyde; 3-Carboxy-2,5-dihydro-5-oxofuran-2-acetate; 2-Hydroxy-2-hydropyrone-4,6-dicarboxylate; Parapyruvate; 4-Methylene-2-oxoglutarate; (1R,6S)-1,6-Dihydroxycyclohexa-2,4-diene-1-carboxylate; Cyclohexa-1,5-diene-1-carbonyl-CoA; 2-Aminobenzenesulfonate; 3-Sulfocatechol; 3-Hydroxypimeloyl-CoA; 3-Oxopimeloyl-CoA; 6-Carboxyhex-2-enoyl-CoA; 6-Hydroxycyclohex-1-ene-1-carbonyl-CoA; Cyclohexa-2,5-diene-1-carbonyl-CoA; Cyclohexa-1,4-diene-1-carbonyl-CoA; Cyclohex-1-ene-1-carbonyl-CoA; 2-Hydroxycyclohexane-1-carbonyl-CoA; 2-Oxocyclohexane-1-carbonyl-CoA; 6-Oxocyclohex-1-ene-1-carbonyl-CoA; Cyclohexane-1-carboxylate; Cyclohexane-1-carbonyl-CoA; 5-Carboxy-2-pentenoyl-CoA; (S)-5-Oxo-2,5-dihydrofuran-2-acetate; 3,4-Didehydroadipyl-CoA; 3,4-Didehydroadipyl-CoA semialdehyde; 2,3-Epoxy-2,3-dihydrobenzoyl-CoA; 2,6-Dihydroxybenzoate; cis-4-Hydroxycyclohexane-1-carboxylate; 4-Oxocyclohex-2-ene-1-carboxylate; 4-Oxocyclohex-2,5-dienecarboxylate

[Modules complete in this genome]
  Benzoate degradation, cyclohexanecarboxylic acid =>pimeloyl-CoA (M00540)

[Related pathways]
  Glycolysis / Gluconeogenesis; Citrate cycle (TCA cycle); Tyrosine metabolism; Phenylalanine metabolism; Chlorocyclohexane and chlorobenzene degradation; Aminobenzoate degradation; Folate biosynthesis
